homocysteine and cysteine interconversion in an organism or community that the file does not name
Subsystem of B_producta (DriesClose/Validation-PaRMMoSaHN), a genome-scale metabolic model of an organism or community that the file does not name. It holds 24 reactions and 4 genes.

- H2O + L-Cystine <-> Pyruvate + NH3 + Thiocysteine in the cytosol. L-Cystine L-Cysteine-lyase (deaminating) (EC 4.4.1.1, 4.2.1.15), encoded by OCPOBL_12685 or OCPOBL_19715.
- H2O + Selenomethionine <-> NH3 + 2-Oxobutyrate + Methaneselenol in the cytosol. Selenomethionine methanethiol-lyase (deaminating) (EC 4.4.1.11), encoded by OCPOBL_12685 or OCPOBL_19715.
- H2O + Selenocystathionine <-> NH3 + 2-Oxobutyrate + Selenocysteine in the cytosol. Selenocystathionine Lysteine-lyase (deaminating) (EC 4.4.1.1, 4.2.1.15), encoded by OCPOBL_12685 or OCPOBL_19715.
- Selenocysteine + O-Acetylhomoserine <-> H+ + Acetate + Selenocystathionine in the cytosol. O-Acetylhomoserine succinate-lyase (adding cysteine) (EC 2.5.1.48), encoded by OCPOBL_12685 or OCPOBL_19715.
- O-Acetyl-L-homoserine + L-Cysteine <-> H+ + Acetate + Cystathionine in the cytosol. O-Acetyl-L-homoserine succinate-lyase (adding cysteine) (EC 2.5.1.48), encoded by OCPOBL_12685 or OCPOBL_19715.
- H2O + Cystathionine -> NH3 + 2-Oxobutyrate + L-Cysteine in the cytosol. L-cystathionine cysteine-lyase (deaminating; 2-oxobutanoate-forming) (EC 4.4.1.1, 4.2.1.15), encoded by OCPOBL_12685 or OCPOBL_19715.
- H2O + L-Cysteine -> H+ + Pyruvate + NH3 + H2S in the cytosol. L-Cysteine hydrogen-sulfide-lyase (deaminating; pyruvate-forming) (EC 4.4.1.1, 4.2.1.15), encoded by OCPOBL_12685 or OCPOBL_19715.
- H+ + L-Serine + H2S <-> H2O + L-Cysteine in the cytosol. L-serine hydro-lyase (adding hydrogen sulfide, L-cysteine-forming) (EC 4.2.1.22, 4.2.1.21), encoded by OCPOBL_12690 or OCPOBL_17440.
- H+ + Succinate + Cystathionine <-> L-Cysteine + O-Succinyl-L-homoserine in the cytosol. O-Succinyl-L-homoserine succinate-lyase (adding cysteine) (EC 2.5.1.48), encoded by OCPOBL_12685 or OCPOBL_19715.
- L-Cysteine + O-Succinyl-L-homoserine <-> H+ + Succinate + (2R)-2-azaniumyl-4-{[(2R)-2-azaniumyl-2-carboxylatoethyl]sulfanyl}butanoate in the cytosol. O-Succinyl-L-homoserine succinate-lyase (adding cysteine) (EC 2.5.1.48), encoded by OCPOBL_12685 or OCPOBL_19715.
- Selenocysteine + O-Succinylhomoserine <-> H+ + Succinate + Selenocystathionine in the cytosol. O4-succinyl-L-homoserine:L-selenocysteine Se-(3-amino-3-carboxypropyl)transferase (EC 2.5.1.48), encoded by OCPOBL_12685 or OCPOBL_19715.
- H2S + O-Succinyl-L-homoserine <-> Succinate + Homocysteine in the cytosol. O4-succinyl-L-homoserine:hydrogen sulfide S-(3-amino-3-carboxypropyl)transferase (EC 2.5.1.48), encoded by OCPOBL_12685 or OCPOBL_19715.
- L-Serine + Homocysteine <-> H2O + Cystathionine in the cytosol. L-Serine hydro-lyase (adding homocysteine) (EC 4.2.1.22, 4.2.1.21), encoded by OCPOBL_12690 or OCPOBL_17440.
- H2O + Cystathionine -> Pyruvate + NH3 + Homocysteine in the cytosol. Cystathionine L-homocysteine-lyase (deaminating) (EC 4.4.1.13, 4.4.1.6, 4.4.1.8), encoded by OCPOBL_12685.
- L-Serine + Homocysteine <-> H2O + (2R)-2-azaniumyl-4-{[(2R)-2-azaniumyl-2-carboxylatoethyl]sulfanyl}butanoate in the cytosol. L-serine hydro-lyase (adding homocysteine; L-cystathionine-forming) (EC 4.2.1.22, 4.2.1.21), encoded by OCPOBL_12690 or OCPOBL_17440.
- H2O + (2R)-2-azaniumyl-4-{[(2R)-2-azaniumyl-2-carboxylatoethyl]sulfanyl}butanoate -> Pyruvate + NH3 + Homocysteine in the cytosol. L-cystathionine L-homocysteine-lyase (deaminating; pyruvate-forming) (EC 4.4.1.13, 4.4.1.6, 4.4.1.8), encoded by OCPOBL_12685.
- H2O + Selenocystathionine -> Pyruvate + NH3 + Selenohomocysteine in the cytosol. Selenocystathionine L-homocysteine-lyase (deaminating) (EC 4.4.1.13, 4.4.1.6, 4.4.1.8), encoded by OCPOBL_12685.
- L-Serine + Selenohomocysteine <-> H2O + Selenocystathionine in the cytosol. L-Serine hydro-lyase (adding homocysteine) (EC 4.2.1.22, 4.2.1.21), encoded by OCPOBL_12690 or OCPOBL_17440.
- Selenocysteine + O-Phosphorylhomoserine <-> Phosphate + H+ + Selenocystathionine in the cytosol. O-phosphorylhomoserine:selenocysteine Se-(3-amino-3-carboxypropyl)transferase (EC 2.5.1.48), encoded by OCPOBL_12685 or OCPOBL_19715.
- MTTL + O-Succinyl-L-homoserine -> H+ + L-Methionine + Succinate in the cytosol. O-succinylhomoserine lyase (methanethiol) (EC 2.5.1.48), encoded by OCPOBL_12685 or OCPOBL_19715.
- O-Phospho-L-homoserine + Selenocysteine -> Phosphate + Selenocystathionine in the cytosol. O-phosphorylhomoserine:selenocysteine Se-(3-amino-3-carboxypropyl)transferase (EC 2.5.1.48), encoded by OCPOBL_12685 or OCPOBL_19715.
- H2O + H+ + S-Alkyl-L-cysteine -> Pyruvate + NH3 + Alkyl thiol in the cytosol. S-Alkyl-L-cysteine alkylthiol-lyase (deaminating) (EC 4.4.1.13, 4.4.1.6, 4.4.1.8), encoded by OCPOBL_12685.
- H2O + H+ + S-Aryl-L-cysteine -> Pyruvate + NH3 + RSH in the cytosol. RS-CH2-CH(NH3+)COO- thiol-lyase (deaminating) (EC 4.4.1.13, 4.4.1.6, 4.4.1.8), encoded by OCPOBL_12685.
- H2O + 2-Aminobut-2-enoate -> NH3 + 2-Oxobutyrate in the cytosol. 2-Aminobut-2-enoate aminohydrolase (spontaneous) (EC 4.4.1.2), encoded by OCPOBL_12685 or OCPOBL_19715.

Genes: OCPOBL_12685, OCPOBL_19715, OCPOBL_12690, OCPOBL_17440